One subsystem of AGORA2 Escherichia coli APEC O1, a genome-scale metabolic model of Escherichia coli APEC O1, version 2.01: 6 reactions and 2 genes.

- Cholate + NAD+ <-> 3alpha,12alpha-Dihydroxy-7-oxo-5beta-cholanate + H+ + NADH in the cytosol. 7-alpha-hydroxysteroid dehydrogenase, no gene assigned.
- Cholate [periplasm] + NAD+ [cytosol] <-> 3alpha,12alpha-Dihydroxy-7-oxo-5beta-cholanate [periplasm] + H+ [cytosol] + NADH [cytosol]. 7-alpha hydroxysteroid dehydrogenase, NAD+ dependent, cholate specific, periplasmatic, no gene assigned.
- chenodeoxycholate [periplasm] + NAD+ [cytosol] <-> 7-Dehydrochenodeoxycholate [periplasm] + H+ [cytosol] + NADH [cytosol]. 7-alpha hydroxysteroid dehydrogenase, NAD+ dependent, chenodeoxycholate specific, periplasmatic, no gene assigned.
- Glycodeoxycholic Acid + H2O -> deoxycholic acid + Glycine + H+ in the periplasm. Glycodeoxycholate hydrolysis by bile salt hydrolase (EC 3.5.1.24), periplasmatic, no gene assigned.
- 3alpha,7alpha,12alpha,24-Tetrahydroxy-5beta-cholestanoyl-CoA + NAD+ <-> 3alpha,7alpha,12alpha-trihydroxy-24-oxo-5beta-cholestan-26-oyl-CoA(4-) + H+ + NADH in the cytosol. rxn03289, encoded by APECO1_RS12990 or APECO1_RS21985.
- H2O + Taurodeoxycholic acid -> deoxycholic acid + Taurine in the periplasm. Taurodeoxycholate hydrolysis by bile salt hydrolase (EC 3.5.1.24), periplasmatic, no gene assigned.

Subsystem: Bile acid metabolism